AGORA2 Enterococcus faecalis UAA702: ROS detoxification
Organism: Enterococcus faecalis UAA702
3 reactions and 4 genes.

reaction | equation | compartment | EC | gene rule | PMID
SPODM: Superoxide Dismutase | 2 proton + 2 superoxide -> Hydrogen peroxide + O2 | cytosol | 1.15.1.1 | UK1_RS05865 | -
THIORDXi: hydrogen peroxide reductase (thioredoxin) | Hydrogen peroxide + Reduced thioredoxin -> 2 Water + Oxidized thioredoxin | cytosol | 1.11.1.7 | UK1_RS10585 | -
r0010: Hydrogen-Peroxide:Hydrogen-Peroxide Oxidoreductase Ec:1.11.1.6 | 2 Hydrogen peroxide -> 2 Water + O2 | cytosol | 1.11.1.6 | UK1_RS11170 or UK1_RS12180 | -

Genes: UK1_RS05865, UK1_RS10585, UK1_RS11170, UK1_RS12180